# Sulfur cycle - Tolypothrix sp. PCC 7712
KEGG pathway toz01320
Organism: Tolypothrix sp. PCC 7712 (Prokaryotes > Bacteria > Cyanobacteriota > Tolypothrix)
Genes are placed on KEGG's reference pathway by orthology. The organism may not use every step.
Class: Pathway map

[Assimilatory sulfate reduction, sulfate => H2S (module M00176, complete in this genome)]
1) Sulfate => Adenylyl sulfate. ATP + Sulfate <=> Diphosphate + Adenylyl sulfate (R00529, EC 2.7.7.4). Catalysed by sulfate adenylyltransferase: sat (HGR01_13360).
2) Adenylyl sulfate => 3'-Phosphoadenylyl sulfate. ATP + Adenylyl sulfate <=> ADP + 3'-Phosphoadenylyl sulfate (R00509, EC 2.7.1.25). Catalysed by adenylylsulfate kinase: cysC (HGR01_37960).
3) 3'-Phosphoadenylyl sulfate => Sulfite. Thioredoxin + 3'-Phosphoadenylyl sulfate <=> Thioredoxin disulfide + Sulfite + Adenosine 3',5'-bisphosphate (R02021, EC 1.8.4.8). Catalysed by phosphoadenosine phosphosulfate reductase: cysH (HGR01_12475).
4) Sulfite => Hydrogen sulfide. Hydrogen sulfide + 6 Oxidized ferredoxin + 3 H2O <=> Sulfite + 6 Reduced ferredoxin + 6 H+ (R00859, EC 1.8.7.1). Catalysed by sulfite reductase (ferredoxin): sir (HGR01_03040).

[Modules complete in this genome]
Cysteine biosynthesis, serine => cysteine (M00021)
Assimilatory sulfate reduction, sulfate => H2S (M00176)
